One subsystem of AGORA2 Streptococcus agalactiae CCUG 91, a genome-scale metabolic model of Streptococcus agalactiae CCUG 91, version 2.01: 4 reactions and 9 genes.

1. CDP-3,6-dideoxy-D-glucose 2-epimerase
   CDP-3,6-dideoxy-D-glucose ⇌ CDP-3,6-dideoxy-D-mannose  (cytosol)
   Genes: WP_000717641.1 or SAG0049_RS115640

2. Glucose-1-Phosphate Thymidylyltransferase, EC 2.7.7.24
   dTTP + D-Glucose 1-phosphate + H+ → dTDP-glucose(2-) + Diphosphate  (cytosol)
   Genes: WP_000676114.1 or SAG0049_RS0111080

3. DTDPglucose 4, 6-Dehydratase, EC 4.2.1.46
   dTDP-glucose(2-) → dTDP-4-dehydro-6-deoxy-alpha-D-glucose(2-) + H2O  (cytosol)
   Genes: WP_000134282.1 or SAG0049_RS117600 or SAG0049_RS120855

4. ATP:D-ribose-5-phosphate 1-phosphotransferase
   ATP + alpha-D-Ribose 5-phosphate ⇌ ADP + H+ + D-Ribose 1,5-bisphosphate  (cytosol)
   Genes: SAG0049_RS115220 or WP_000068112.1

Subsystem: Nucleotide sugar metabolism